A KEGG organism pathway
Organism: Alteromonas australica DE170 (Prokaryotes > Bacteria > other Gammaproteobacteria > Alteromonas)
Genes are placed on KEGG's reference pathway by orthology. The organism may not use every step.

[Reactions]
* 4-Cresol => 4-Hydroxybenzaldehyde. 4-Cresol + 4 Oxidized azurin + H2O <=> 4-Hydroxybenzaldehyde + 4 Reduced azurin + 4 H+ (R02675, EC 1.17.9.1). Catalysed by 4-cresol dehydrogenase (hydroxylating) flavoprotein subunit: EP12_13795.
* 3-Chloro-2-methyldienelactone => 3-Chloro-2-methylmaleylacetate. 3-Chloro-2-methyldienelactone + H2O <=> 3-Chloro-2-methylmaleylacetate (R09220, EC 3.1.1.45). Catalysed by carboxymethylenebutenolidase: EP12_14230.
* 2-Chloro-5-methyl-cis-dienelactone => 2-Chloro-5-methylmaleylacetate. 2-Chloro-5-methyl-cis-dienelactone + H2O <=> 2-Chloro-5-methylmaleylacetate (R09222, EC 3.1.1.45). Catalysed by carboxymethylenebutenolidase: EP12_14230.
* 2,4-Dimethylphenol => 4-Hydroxy-3-methylbenzaldehyde. 2,4-Dimethylphenol + 4 Oxidized azurin + H2O <=> 4-Hydroxy-3-methylbenzaldehyde + 4 Reduced azurin + 4 H+ (R11194, EC 1.17.9.1). Catalysed by 4-cresol dehydrogenase (hydroxylating) flavoprotein subunit: EP12_13795.

Name of this pathway: Toluene degradation - Alteromonas australica DE170
KEGG pathway aaus00623
Class: Metabolism > Xenobiotics biodegradation and metabolism
